Generic genome-scale metabolic model of Homo sapiens (QuantitativeBiology/ai-hackathon-humangem): Estrogen metabolism
Organism: Homo sapiens
66 reactions and 65 genes.

reaction | equation | compartment | EC | gene rule | PMID
MAR02029: cytochrome P450 (testosterone) | 2 H+ + O2 + testosterone -> 19-hydroxytestosterone + H2O | cytosol | 1.14.14.1 | CYP19A1 | 34095690
MAR02030: cytochrome P450 (19-hydroxytestosterone) | 19-hydroxytestosterone + 2 H+ + O2 -> 19-oxo-testosterone + 2 H2O | cytosol | 1.14.14.1 | CYP19A1 | 34095690
MAR02031: cytochrome P450 (19-oxo-testosterone) | 19-oxo-testosterone + NADPH + O2 -> estradiol-17beta + formate + H2O + NADP+ | cytosol | 1.14.14.1 | CYP19A1 | 34095690
MAR02036: Estradiol-17beta:NADP+ 17-oxidoreductase | estrone + H+ + NADPH <-> estradiol-17beta + NADP+ | cytosol | 1.1.1.62 | HSD17B6 or HSD17B2 or HSD17B1 or HSD17B7 or HSD17B12 or HSD17B11 or HSD17B8 | 19027824
MAR02042: unspecific monooxygenase (estradiol-17beta) | estradiol-17beta + H+ + NADPH + O2 -> 2-hydroxyestradiol-17beta + H2O + NADP+ | cytosol | 1.14.14.1 | CYP3A43 or CYP2D6 or CYP3A5 or CYP2C18 or CYP2E1 or CYP2J2 or CYP19A1 or CYP1B1 or CYP2C9 or CYP2C8 or CYP1A1 or CYP1A2 or CYP4B1 or CYP3A4 or CYP3A7 or CYP2C19 or CYP2S1 or CYP4F11 or CYP4Z1 or CYP4F12 or CYP2B6 or CYP2F1 or CYP2A13 or CYP2A7 or CYP2A6 | 9380738
MAR02044: catechol O-methyltransferase (2-hydroxy-3-methoxy-17beta-estradiol) | 2-hydroxy-3-methoxy-17beta-estradiol + H+ + SAH <-> 2-hydroxyestradiol-17beta + SAM | cytosol | 2.1.1.6 | COMT or LRRC51 | 9380738, 11559542, 9380738, 11559542, 11559542, 9380738, 9380738, 11559542
MAR02045: catechol O-methyltransferase (2-hydroxyestradiol-17beta) | 2-hydroxyestradiol-17beta + SAM <-> 2-methoxyestradiol-17beta + H+ + SAH | cytosol | 2.1.1.6 | COMT or LRRC51 | 11559542
MAR02099: peroxidase (17beta-estradiol-2,3-semiquinone) | 17beta-estradiol-2,3-semiquinone + 2 H2O <-> 2-hydroxyestradiol-17beta + H+ + H2O2 | cytosol | 1.11.1.7, 1.11.1.8, 1.11.2.2 | MPO or TPO or PRDX6 or EPX or LPO | -
MAR02046: cytochrome P450 (estradiol-17beta) | estradiol-17beta + H+ + NADPH + O2 -> 4-hydroxy-17beta-estradiol + H2O + NADP+ | cytosol | 1.14.14.55 | CYP3A4 | 1449532, 9380738, 9380738, 1449532, 1449532, 9380738, 9380738, 1449532
MAR02048: catechol O-methyltransferase (4-hydroxy-17beta-estradiol) | 4-hydroxy-17beta-estradiol + SAM <-> 4-methoxy-17beta-estradiol + H+ + SAH | cytosol | 2.1.1.6 | COMT or LRRC51 | 9380738, 11559542, 11559542, 11559542, 11559542, 9380738, 9380738, 9380738
MAR02088: peroxidase (17beta-estradiol-3,4-semiquinone) | 17beta-estradiol-3,4-semiquinone + 2 H2O <-> 4-hydroxy-17beta-estradiol + H2O2 | cytosol | 1.11.1.7, 1.11.1.8, 1.11.2.2 | MPO or TPO or PRDX6 or EPX or LPO | -
MAR02032: 19-hydroxyandrostenedione,NADPH-hemoprotein reductase:oxygen 19-oxidoreductase | 4-androstene-3,17-dione + 2 H+ + O2 -> 19-hydroxyandrostenedione + H2O | cytosol | 1.14.14.1 | CYP19A1 | 34095690
MAR02033: cytochrome P450 (19-hydroxyandrostenedione) | 19-hydroxyandrostenedione + 2 H+ + O2 -> 19-oxoandrostenedione + 2 H2O | cytosol | 1.14.14.1 | CYP19A1 | 34095690
MAR02034: cytochrome P450 (19-oxoandrostenedione) | 19-oxoandrostenedione + NADPH + O2 -> estrone + formate + H2O + NADP+ | cytosol | 1.14.14.1 | CYP19A1 | 34095690
MAR02037: 3'-Phosphoadenylylsulfate:estrone 3-sulfotransferase | estrone + PAPS -> estrone 3-sulfate + H+ + PAP | cytosol | 2.8.2.4 | SULT1E1 or SULT1A1 or SULT1A3 | -
MAR02038: Estrone 3-sulfate sulfohydrolase | estrone 3-sulfate + H2O -> estrone + H+ + sulfate | cytosol | 3.1.6.1, 3.1.6.2 | STS | 37951289
MAR02049: cytochrome P450 (estrone) | estrone + H+ + NADPH + O2 -> 4-hydroxyestrone + H2O + NADP+ | cytosol | 1.14.14.55 | CYP3A4 | 9380738, 1449532, 9380738, 9380738, 9380738, 1449532, 1449532, 1449532
MAR02052: catechol O-methyltransferase (4-hydroxyestrone) | 4-hydroxyestrone + SAM <-> 4-methoxyestrone + H+ + SAH | cytosol | 2.1.1.6 | COMT or LRRC51 | 9380738, 11559542, 11559542, 11559542, 9380738, 11559542, 9380738, 9380738
MAR02076: peroxidase (4-hydroxyestrone) | 4-hydroxyestrone + H+ + H2O2 <-> estrone-3,4-semiquinone + 2 H2O | cytosol | 1.11.1.7, 1.11.1.8, 1.11.2.2 | MPO or TPO or PRDX6 or EPX or LPO | -
MAR02079: estrone-3,4-semiquinone to estrone-3,4-quinone conversion | estrone-3,4-semiquinone + O2 -> estrone-3,4-quinone + H+ + O2- | cytosol | - | - | 9380738, 9380738, 9380738
MAR02083: glutathione transferase (4-hydroxyestrone-2-S-glutathione) | 4-hydroxyestrone-2-S-glutathione <-> estrone-3,4-quinone + GSH | cytosol | 2.5.1.18 | MGST1 or GSTO2 or GSTP1 or MGST2 or GSTZ1 or GSTT2B or GSTM1 or GSTM5 or GSTM3 or MGST3 or GSTO1 or HPGDS or GSTM4 or GSTA4 or GSTA3 or GSTA5 or GSTK1 or GSTM2 or GSTA1 or GSTA2 | 9380738, 12119004, 12119004, 12119004, 9380738, 12119004, 9380738, 9380738
MAR02068: glutathione transferase (2-hydroxyestrone-1-S-glutathione) | 2-hydroxyestrone-1-S-glutathione <-> estrone-2,3-quinone + GSH | cytosol | 2.5.1.18 | MGST1 or GSTO2 or GSTP1 or MGST2 or GSTZ1 or GSTT2B or GSTM1 or GSTM5 or GSTM3 or MGST3 or GSTO1 or HPGDS or GSTM4 or GSTA4 or GSTA3 or GSTA5 or GSTK1 or GSTM2 or GSTA1 or GSTA2 | 9380738, 12119004, 12119004, 12119004, 12119004, 9380738, 9380738, 9380738
MAR02072: glutathione transferase (2-hydroxyestrone-4-S-glutathione) | 2-hydroxyestrone-4-S-glutathione <-> estrone-2,3-quinone + GSH | cytosol | 2.5.1.18 | MGST1 or GSTO2 or GSTP1 or MGST2 or GSTZ1 or GSTT2B or GSTM1 or GSTM5 or GSTM3 or MGST3 or GSTO1 or HPGDS or GSTM4 or GSTA4 or GSTA3 or GSTA5 or GSTK1 or GSTM2 or GSTA1 or GSTA2 | 9380738
MAR02095: glutathione transferase (17beta-estradiol-3,4-quinone) | 17beta-estradiol-3,4-quinone + GSH <-> 4-hydroxy-17beta-estradiol-2-S-glutathione | cytosol | 2.5.1.18 | MGST1 or GSTO2 or GSTP1 or MGST2 or GSTZ1 or GSTT2B or GSTM1 or GSTM5 or GSTM3 or MGST3 or GSTO1 or HPGDS or GSTM4 or GSTA4 or GSTA3 or GSTA5 or GSTK1 or GSTM2 or GSTA1 or GSTA2 | 12119004, 9380738, 9380738, 12119004, 9380738, 12119004, 9380738, 12119004
MAR02106: glutathione transferase (17beta-estradiol-2,3-quinone) | 17beta-estradiol-2,3-quinone + GSH <-> 2-hydroxy-17beta-estradiol-4-S-glutathione | cytosol | 2.5.1.18 | MGST1 or GSTO2 or GSTP1 or MGST2 or GSTZ1 or GSTT2B or GSTM1 or GSTM5 or GSTM3 or MGST3 or GSTO1 or HPGDS or GSTM4 or GSTA4 or GSTA3 or GSTA5 or GSTK1 or GSTM2 or GSTA1 or GSTA2 | 9705753
MAR02110: glutathione transferase (17beta-estradiol-2,3-quinone) | 17beta-estradiol-2,3-quinone + GSH <-> 2-hydroxy-17beta-estradiol-1-S-glutathione | cytosol | 2.5.1.18 | MGST1 or GSTO2 or GSTP1 or MGST2 or GSTZ1 or GSTT2B or GSTM1 or GSTM5 or GSTM3 or MGST3 or GSTO1 or HPGDS or GSTM4 or GSTA4 or GSTA3 or GSTA5 or GSTK1 or GSTM2 or GSTA1 or GSTA2 | 9380738
MAR02053: unspecific monooxygenase (estrone) | estrone + H+ + NADPH + O2 -> 16alpha-hydroxyestrone + H2O + NADP+ | cytosol | 1.14.14.1 | CYP3A43 or CYP2D6 or CYP3A5 or CYP2E1 or CYP2J2 or CYP19A1 or CYP1B1 or CYP2C9 or CYP2C8 or CYP1A1 or CYP1A2 or CYP4B1 or CYP2U1 or CYP3A4 or CYP3A7 or CYP2C19 or CYP2S1 or CYP4F11 or CYP4F8 or CYP2B6 or CYP2F1 or CYP2A13 or CYP2A7 or CYP2A6 | 12038704, 10337002
MAR02055: cytochrome P450 (estrone) | estrone + H+ + NADPH + O2 -> 2-hydroxyestrone + H2O + NADP+ | cytosol | 1.14.14.55 | CYP3A4 | 9380738, 1449532, 9380738, 1449532, 9380738, 1449532, 9380738, 1449532
MAR02058: S-adenosyl-L-methionine:2-Hydroxyestrone O-methyltransferase | 2-hydroxyestrone + SAM <-> 2-methoxyestrone + H+ + SAH | cytosol | 2.1.1.6 | COMT or LRRC51 | 11559542, 9380738, 11559542, 9380738, 9380738, 11559542, 11559542, 9380738
MAR02060: catechol O-methyltransferase (2-hydroxy-3-methoxyestrone) | 2-hydroxy-3-methoxyestrone + H+ + SAH <-> 2-hydroxyestrone + SAM | cytosol | 2.1.1.6 | COMT or LRRC51 | 9380738, 9380738, 11559542, 11559542, 9380738, 9380738, 11559542, 11559542
MAR02061: peroxidase (2-hydroxyestrone) | 2-hydroxyestrone + H+ + H2O2 <-> estrone-2,3-semiquinone + 2 H2O | cytosol | 1.11.1.7, 1.11.1.8, 1.11.2.2 | MPO or TPO or PRDX6 or EPX or LPO | -
MAR02064: estrone-2,3-semiquinone to estrone-2,3-quinone conversion | estrone-2,3-semiquinone + O2 -> estrone-2,3-quinone + H+ + O2- | cytosol | - | - | 9380738, 9380738, 9380738
MAR02043: unspecific monooxygenase (estradiol-17beta) | estradiol-17beta + H+ + NADPH + O2 -> 2-hydroxyestradiol-17beta + H2O + NADP+ | endoplasmic reticulum | 1.14.14.1 | CYP3A43 or CYP2D6 or CYP3A5 or CYP2E1 or CYP19A1 or CYP1B1 or CYP2C9 or CYP2C8 or CYP1A1 or CYP1A2 or CYP4B1 or CYP2U1 or CYP3A4 or CYP3A7 or CYP2C19 or CYP2S1 or CYP4F11 or CYP4Z1 or CYP4F12 or CYP4F8 or CYP2B6 or CYP2F1 or CYP2A13 or CYP2A7 or CYP2A6 | 9380738
MAR02047: cytochrome P450 (estradiol-17beta) | estradiol-17beta + H+ + NADPH + O2 -> 4-hydroxy-17beta-estradiol + H2O + NADP+ | endoplasmic reticulum | 1.14.14.55 | CYP3A4 | 1449532, 9380738, 9380738, 1449532, 1449532, 9380738, 9380738, 1449532
MAR02050: cytochrome P450 (estrone) | estrone + H+ + NADPH + O2 -> 4-hydroxyestrone + H2O + NADP+ | lysosome | 1.14.14.55 | CYP3A4 | 9380738, 1449532, 9380738, 9380738, 9380738, 1449532, 1449532, 1449532
MAR02077: peroxidase (4-hydroxyestrone) | 4-hydroxyestrone + H+ + H2O2 <-> estrone-3,4-semiquinone + 2 H2O | lysosome | 1.11.1.7, 1.11.1.8, 1.11.2.2 | MPO or PRDX6 or EPX or LPO | -
MAR02051: cytochrome P450 (estrone) | estrone + H+ + NADPH + O2 -> 4-hydroxyestrone + H2O + NADP+ | endoplasmic reticulum | 1.14.14.55 | CYP3A4 | 9380738, 1449532, 9380738, 9380738, 9380738, 1449532, 1449532, 1449532
MAR02078: peroxidase (4-hydroxyestrone) | 4-hydroxyestrone + H+ + H2O2 <-> estrone-3,4-semiquinone + 2 H2O | endoplasmic reticulum | 1.11.1.7, 1.11.1.8, 1.11.2.2 | MPO or TPO or PRDX6 or EPX or LPO | -
MAR02054: unspecific monooxygenase (estrone) | estrone + H+ + NADPH + O2 -> 16alpha-hydroxyestrone + H2O + NADP+ | endoplasmic reticulum | 1.14.14.1 | CYP3A43 or CYP2D6 or CYP3A5 or CYP2C18 or CYP2E1 or CYP2J2 or CYP19A1 or CYP1B1 or CYP2C9 or CYP2C8 or CYP1A1 or CYP1A2 or CYP4B1 or CYP3A4 or CYP3A7 or CYP2C19 or CYP2S1 or CYP4F11 or CYP4Z1 or CYP2B6 or CYP2F1 or CYP2A13 or CYP2A7 or CYP2A6 | 12038704, 10337002
MAR02056: cytochrome P450 (estrone) | estrone + H+ + NADPH + O2 -> 2-hydroxyestrone + H2O + NADP+ | lysosome | 1.14.14.55 | CYP3A4 | 9380738, 1449532, 9380738, 1449532, 9380738, 1449532, 9380738, 1449532
MAR02062: peroxidase (2-hydroxyestrone) | 2-hydroxyestrone + H+ + H2O2 <-> estrone-2,3-semiquinone + 2 H2O | lysosome | 1.11.1.7, 1.11.1.8, 1.11.2.2 | MPO or TPO or PRDX6 or EPX or LPO | -
MAR02057: cytochrome P450 (estrone) | estrone + H+ + NADPH + O2 -> 2-hydroxyestrone + H2O + NADP+ | endoplasmic reticulum | 1.14.14.55 | CYP3A4 | 9380738, 1449532, 9380738, 1449532, 9380738, 1449532, 9380738, 1449532
MAR02059: S-adenosyl-L-methionine:2-Hydroxyestrone O-methyltransferase | 2-hydroxyestrone + SAM <-> 2-methoxyestrone + H+ + SAH | endoplasmic reticulum | 2.1.1.6 | COMT or LRRC51 | 11559542, 9380738, 11559542, 9380738, 9380738, 11559542, 11559542, 9380738
MAR02063: peroxidase (2-hydroxyestrone) | 2-hydroxyestrone + H+ + H2O2 <-> estrone-2,3-semiquinone + 2 H2O | endoplasmic reticulum | 1.11.1.7, 1.11.1.8, 1.11.2.2 | MPO or TPO or PRDX6 or EPX or LPO | -
MAR02069: glutathione transferase (2-hydroxyestrone-1-S-glutathione) | 2-hydroxyestrone-1-S-glutathione <-> estrone-2,3-quinone + GSH | mitochondria | 2.5.1.18 | MGST1 or GSTO2 or GSTP1 or MGST2 or GSTZ1 or GSTT2B or GSTM1 or GSTM5 or GSTM3 or MGST3 or GSTO1 or HPGDS or GSTM4 or GSTA4 or GSTA3 or GSTA5 or GSTK1 or GSTM2 or GSTA1 or GSTA2 | 9380738, 12119004, 12119004, 12119004, 12119004, 9380738, 9380738, 9380738
MAR02073: glutathione transferase (2-hydroxyestrone-4-S-glutathione) | 2-hydroxyestrone-4-S-glutathione <-> estrone-2,3-quinone + GSH | mitochondria | 2.5.1.18 | MGST1 or GSTO2 or GSTP1 or MGST2 or GSTZ1 or GSTT2B or GSTM1 or GSTM5 or GSTM3 or MGST3 or GSTO1 or HPGDS or GSTM4 or GSTA4 or GSTA3 or GSTA5 or GSTK1 or GSTM2 or GSTA1 or GSTA2 | 9380738
MAR02084: glutathione transferase (4-hydroxyestrone-2-S-glutathione) | 4-hydroxyestrone-2-S-glutathione <-> estrone-3,4-quinone + GSH | mitochondria | 2.5.1.18 | MGST1 or GSTO2 or GSTP1 or MGST2 or GSTZ1 or GSTT2B or GSTM1 or GSTM5 or GSTM3 or MGST3 or GSTO1 or HPGDS or GSTM4 or GSTA4 or GSTA3 or GSTA5 or GSTK1 or GSTM2 or GSTA1 or GSTA2 | 9380738, 12119004, 12119004, 12119004, 9380738, 12119004, 9380738, 9380738
MAR02096: glutathione transferase (17beta-estradiol-3,4-quinone) | 17beta-estradiol-3,4-quinone + GSH <-> 4-hydroxy-17beta-estradiol-2-S-glutathione | mitochondria | 2.5.1.18 | MGST1 or GSTO2 or GSTP1 or MGST2 or GSTZ1 or GSTT2B or GSTM1 or GSTM5 or GSTM3 or MGST3 or GSTO1 or HPGDS or GSTM4 or GSTA4 or GSTA3 or GSTA5 or GSTK1 or GSTM2 or GSTA1 or GSTA2 | 12119004, 9380738, 9380738, 12119004, 9380738, 12119004, 9380738, 12119004
MAR02107: glutathione transferase (17beta-estradiol-2,3-quinone) | 17beta-estradiol-2,3-quinone + GSH <-> 2-hydroxy-17beta-estradiol-4-S-glutathione | mitochondria | 2.5.1.18 | MGST1 or GSTO2 or GSTP1 or MGST2 or GSTZ1 or GSTT2B or GSTM1 or GSTM5 or GSTM3 or MGST3 or GSTO1 or HPGDS or GSTM4 or GSTA4 or GSTA3 or GSTA5 or GSTK1 or GSTM2 or GSTA1 or GSTA2 | 9705753
MAR02111: glutathione transferase (17beta-estradiol-2,3-quinone) | 17beta-estradiol-2,3-quinone + GSH <-> 2-hydroxy-17beta-estradiol-1-S-glutathione | mitochondria | 2.5.1.18 | MGST1 or GSTO2 or GSTP1 or MGST2 or GSTZ1 or GSTT2B or GSTM1 or GSTM5 or GSTM3 or MGST3 or GSTO1 or HPGDS or GSTM4 or GSTA4 or GSTA3 or GSTA5 or GSTK1 or GSTM2 or GSTA1 or GSTA2 | 9380738
MAR02070: glutathione transferase (2-hydroxyestrone-1-S-glutathione) | 2-hydroxyestrone-1-S-glutathione <-> estrone-2,3-quinone + GSH | endoplasmic reticulum | 2.5.1.18 | MGST1 or GSTO2 or GSTP1 or MGST2 or GSTZ1 or GSTT2B or GSTM1 or GSTM5 or GSTM3 or MGST3 or GSTO1 or HPGDS or GSTM4 or GSTA4 or GSTA3 or GSTA5 or GSTK1 or GSTM2 or GSTA1 or GSTA2 | 9380738, 12119004, 12119004, 12119004, 12119004, 9380738, 9380738, 9380738
MAR02074: glutathione transferase (2-hydroxyestrone-4-S-glutathione) | 2-hydroxyestrone-4-S-glutathione <-> estrone-2,3-quinone + GSH | endoplasmic reticulum | 2.5.1.18 | MGST1 or GSTO2 or GSTP1 or MGST2 or GSTZ1 or GSTT2B or GSTM1 or GSTM5 or GSTM3 or MGST3 or GSTO1 or HPGDS or GSTM4 or GSTA4 or GSTA3 or GSTA5 or GSTK1 or GSTM2 or GSTA1 or GSTA2 | 9380738
MAR02085: glutathione transferase (4-hydroxyestrone-2-S-glutathione) | 4-hydroxyestrone-2-S-glutathione <-> estrone-3,4-quinone + GSH | endoplasmic reticulum | 2.5.1.18 | MGST1 or GSTO2 or GSTP1 or MGST2 or GSTZ1 or GSTT2B or GSTM1 or GSTM5 or GSTM3 or MGST3 or GSTO1 or HPGDS or GSTM4 or GSTA4 or GSTA3 or GSTA5 or GSTK1 or GSTM2 or GSTA1 or GSTA2 | 9380738, 12119004, 12119004, 12119004, 9380738, 12119004, 9380738, 9380738
MAR02097: glutathione transferase (17beta-estradiol-3,4-quinone) | 17beta-estradiol-3,4-quinone + GSH <-> 4-hydroxy-17beta-estradiol-2-S-glutathione | endoplasmic reticulum | 2.5.1.18 | MGST1 or GSTO2 or GSTP1 or MGST2 or GSTZ1 or GSTT2B or GSTM1 or GSTM5 or GSTM3 or MGST3 or GSTO1 or HPGDS or GSTM4 or GSTA4 or GSTA3 or GSTA5 or GSTK1 or GSTM2 or GSTA1 or GSTA2 | 12119004, 9380738, 9380738, 12119004, 9380738, 12119004, 9380738, 12119004
MAR02108: glutathione transferase (17beta-estradiol-2,3-quinone) | 17beta-estradiol-2,3-quinone + GSH <-> 2-hydroxy-17beta-estradiol-4-S-glutathione | endoplasmic reticulum | 2.5.1.18 | MGST1 or GSTO2 or GSTP1 or MGST2 or GSTZ1 or GSTT2B or GSTM1 or GSTM5 or GSTM3 or MGST3 or GSTO1 or HPGDS or GSTM4 or GSTA4 or GSTA3 or GSTA5 or GSTK1 or GSTM2 or GSTA1 or GSTA2 | 9705753
MAR02112: glutathione transferase (17beta-estradiol-2,3-quinone) | 17beta-estradiol-2,3-quinone + GSH <-> 2-hydroxy-17beta-estradiol-1-S-glutathione | endoplasmic reticulum | 2.5.1.18 | MGST1 or GSTO2 or GSTP1 or MGST2 or GSTZ1 or GSTT2B or GSTM1 or GSTM5 or GSTM3 or MGST3 or GSTO1 or HPGDS or GSTM4 or GSTA4 or GSTA3 or GSTA5 or GSTK1 or GSTM2 or GSTA1 or GSTA2 | 9380738
MAR02071: glutathione transferase (2-hydroxyestrone-1-S-glutathione) | 2-hydroxyestrone-1-S-glutathione <-> estrone-2,3-quinone + GSH | peroxisome | 2.5.1.18 | MGST1 or GSTO2 or GSTP1 or MGST2 or GSTZ1 or GSTT2B or GSTM1 or GSTM5 or GSTM3 or MGST3 or GSTO1 or HPGDS or GSTM4 or GSTA4 or GSTA3 or GSTA5 or GSTK1 or GSTM2 or GSTA1 or GSTA2 | 9380738, 12119004, 12119004, 12119004, 12119004, 9380738, 9380738, 9380738
MAR02075: glutathione transferase (2-hydroxyestrone-4-S-glutathione) | 2-hydroxyestrone-4-S-glutathione <-> estrone-2,3-quinone + GSH | peroxisome | 2.5.1.18 | MGST1 or GSTO2 or GSTP1 or MGST2 or GSTZ1 or GSTT2B or GSTM1 or GSTM5 or GSTM3 or MGST3 or GSTO1 or HPGDS or GSTM4 or GSTA4 or GSTA3 or GSTA5 or GSTK1 or GSTM2 or GSTA1 or GSTA2 | 9380738
MAR02086: glutathione transferase (4-hydroxyestrone-2-S-glutathione) | 4-hydroxyestrone-2-S-glutathione <-> estrone-3,4-quinone + GSH | peroxisome | 2.5.1.18 | MGST1 or GSTO2 or GSTP1 or MGST2 or GSTZ1 or GSTT2B or GSTM1 or GSTM5 or GSTM3 or MGST3 or GSTO1 or HPGDS or GSTM4 or GSTA4 or GSTA3 or GSTA5 or GSTK1 or GSTM2 or GSTA1 or GSTA2 | 9380738, 12119004, 12119004, 12119004, 9380738, 12119004, 9380738, 9380738
MAR02098: glutathione transferase (17beta-estradiol-3,4-quinone) | 17beta-estradiol-3,4-quinone + GSH <-> 4-hydroxy-17beta-estradiol-2-S-glutathione | peroxisome | 2.5.1.18 | MGST1 or GSTO2 or GSTP1 or MGST2 or GSTZ1 or GSTT2B or GSTM1 or GSTM5 or GSTM3 or MGST3 or GSTO1 or HPGDS or GSTM4 or GSTA4 or GSTA3 or GSTA5 or GSTK1 or GSTM2 or GSTA1 or GSTA2 | 12119004, 9380738, 9380738, 12119004, 9380738, 12119004, 9380738, 12119004
MAR02109: glutathione transferase (17beta-estradiol-2,3-quinone) | 17beta-estradiol-2,3-quinone + GSH <-> 2-hydroxy-17beta-estradiol-4-S-glutathione | peroxisome | 2.5.1.18 | MGST1 or GSTO2 or GSTP1 or MGST2 or GSTZ1 or GSTT2B or GSTM1 or GSTM5 or GSTM3 or MGST3 or GSTO1 or HPGDS or GSTM4 or GSTA4 or GSTA3 or GSTA5 or GSTK1 or GSTM2 or GSTA1 or GSTA2 | 9705753
MAR02113: glutathione transferase (17beta-estradiol-2,3-quinone) | 17beta-estradiol-2,3-quinone + GSH <-> 2-hydroxy-17beta-estradiol-1-S-glutathione | peroxisome | 2.5.1.18 | MGST1 or GSTO2 or GSTP1 or MGST2 or GSTZ1 or GSTT2B or GSTM1 or GSTM5 or GSTM3 or MGST3 or GSTO1 or HPGDS or GSTM4 or GSTA4 or GSTA3 or GSTA5 or GSTK1 or GSTM2 or GSTA1 or GSTA2 | 9380738
MAR02089: peroxidase (17beta-estradiol-3,4-semiquinone) | 17beta-estradiol-3,4-semiquinone + 2 H2O <-> 4-hydroxy-17beta-estradiol + H2O2 | lysosome | 1.11.1.7, 1.11.1.8, 1.11.2.2 | MPO or PRDX6 or EPX or LPO | -
MAR02091: 17beta-estradiol-3,4-semiquinone to 17beta-estradiol-3,4-quinone conversion | 17beta-estradiol-3,4-semiquinone + O2 -> 17beta-estradiol-3,4-quinone + O2- | cytosol | - | - | 9380738, 9380738, 9380738
MAR02100: peroxidase (17beta-estradiol-2,3-semiquinone) | 17beta-estradiol-2,3-semiquinone + 2 H2O <-> 2-hydroxyestradiol-17beta + H+ + H2O2 | lysosome | 1.11.1.7, 1.11.1.8, 1.11.2.2 | MPO or TPO or PRDX6 or EPX or LPO | -
MAR02102: 17beta-estradiol-2,3-semiquinone to 17beta-estradiol-2,3-quinone conversion | 17beta-estradiol-2,3-semiquinone + O2 -> 17beta-estradiol-2,3-quinone + H+ + O2- | cytosol | - | - | 9380738, 9380738, 9380738